Catechol branch of beta-ketoadipate pathway in Brucella melitensis
Subsystem of Brucella_melitensis_16M_SEED_model (yw595/SEED), a genome-scale metabolic model of Brucella melitensis. It holds 3 reactions and 5 genes.

1. 4-Carboxymethylbut-3-en-4-olide enol-lactonohydrolase, EC 3.1.1.24
   H2O + 3-oxoadipate-enol-lactone → H+ + 3-Oxoadipate  (cytosol)
   Genes: peg.2698

2. Succinyl-CoA:3-oxoadipate CoA-transferase, EC 2.8.3.6
   Succinyl-CoA + 3-Oxoadipate ⇌ Succinate + 3-Oxoadipyl-CoA  (cytosol)
   Genes: peg.2703 and peg.2704 and peg.2705

3. 2,5-Dihydro-5-oxofuran-2-acetate lyase (decyclizing), EC 5.5.1.1
   Muconolactone ⇌ H+ + cis,cis-Muconate  (cytosol)
   Genes: peg.965